One subsystem of Phenylobacterium-zucineum (paromita98/RECONSTRUCTION-OF-GENOME-SCALE-METABOLIC-MODEL), a genome-scale metabolic model of Phenylobacterium zucineum: 3 reactions and 1 gene.

1. L-Tryptophan:2-oxoglutarate aminotransferase, EC 2.6.1.1, 2.6.1.57, 2.6.1.27
   2-Oxoglutarate + L-Tryptophan ⇌ L-Glutamate + Indolepyruvate  (cytosol)
   Genes: NC_011144_1_2597668_2598834

2. 5-Hydroxy-L-tryptophan:2-oxoglutarate aminotransferase, EC 2.6.1.1, 2.6.1.57, 2.6.1.27
   2-Oxoglutarate + 5-Hydroxy-L-tryptophan ⇌ L-Glutamate + 5-Hydroxyindolepyruvate  (cytosol)
   Genes: NC_011144_1_2597668_2598834

3. L-Tryptophan decarboxy-lyase, EC 4.1.1.28, 4.1.1.26, 4.1.1.27
   H+ + L-Tryptophan → CO2 + Tryptamine  (cytosol)

Subsystem: indole-3-acetate biosynthesis II